One subsystem of Path2Models BMID000000140423, a genome-scale metabolic model of Pseudomonas putida (strain GB-1): 7 reactions and 37 genes.
The model assigns no subsystems; reactions are grouped by the KEGG pathway of their KEGG reaction, so a group may be only a fragment of its pathway. Arrows are two-way because the pipeline did not curate directions.

- H2O + L-glutamine zwitterion <=> NH4(+) + L-glutamate in the intracellular. L-Glutamine amidohydrolase (EC 1.4.1.13, 1.4.7.1, 3.5.1.2, 3.5.1.38, 4.3.3.6, 6.3.5.4, 6.3.5.5), encoded by PputGB1_3493 or PputGB1_1785 or PputGB1_2247 or PputGB1_2707 or PputGB1_3960 or PputGB1_4054 or PputGB1_5098 or PputGB1_5243 or PputGB1_5244 or PputGB1_5347 or MetaCyc_GIXB_2309_MONOMER or MetaCyc_GIXB_2310_MONOMER or MetaCyc_GIXB_3727_MONOMER or MetaCyc_GIXB_4326_MONOMER or MetaCyc_GIXB_4807_MONOMER or MetaCyc_GIXB_4808_MONOMER or MetaCyc_GIXB_5210_MONOMER or MetaCyc_GIXB_304_MONOMER or MetaCyc_GIXB_1377_MONOMER or MetaCyc_GIXB_4429_MONOMER or MetaCyc_GIXB_5211_MONOMER or MetaCyc_GIXB_3551_MONOMER.
- H2O + NAD(+) + L-glutamate <=> H(+) + NADH(2-) + NH4(+) + 2-oxoglutarate in the intracellular. L-glutamate:NAD+ oxidoreductase (deaminating) (EC 1.4.1.2, 1.4.1.3, 1.4.1.4), encoded by PputGB1_1591 or PputGB1_0707 or PputGB1_3639 or PputGB1_5125 or PputGB1_5126 or MetaCyc_GIXB_1642_MONOMER.
- H2O + NADP(+) + L-glutamate <=> H(+) + NH4(+) + 2-oxoglutarate + NADPH in the intracellular. L-Glutamate:NADP+ oxidoreductase (deaminating) (EC 1.4.1.13, 1.4.1.2, 1.4.1.3, 1.4.1.4), encoded by PputGB1_0707 or PputGB1_1591 or PputGB1_3639 or PputGB1_5125 or PputGB1_5126 or MetaCyc_GIXB_2309_MONOMER or MetaCyc_GIXB_5210_MONOMER or MetaCyc_GIXB_304_MONOMER or MetaCyc_GIXB_4429_MONOMER or MetaCyc_GIXB_735_MONOMER.
- NH4(+) + D-glutamate <=> D-glutamine + H2O in the intracellular. D-Glutamine amidohydrolase (EC 3.5.1.2, 3.5.1.35, 3.5.1.38), encoded by PputGB1_3493.
- L-glutamate <=> D-glutamate in the intracellular. glutamate racemase (EC 5.1.1.3), encoded by PputGB1_0777 or PputGB1_5418 or MetaCyc_GIXB_807_MONOMER or MetaCyc_GIXB_5503_MONOMER.
- H(+) + ADP + phosphate + UDP-N-acetylmuramoyl-L-alanyl-D-glutamate(4-) <=> UDP-N-acetylmuramoyl-L-alaninate(3-) + ATP + D-glutamate in the intracellular. UDP-N-acetylmuramoyl-L-alanine:D-glutamate ligase(ADP-forming) (EC 6.3.2.9), encoded by PputGB1_4514 or MetaCyc_GIXB_4591_MONOMER.
- H(+) + UDP-N-acetylmuramoyl-L-alaninate(3-) + ADP + phosphate <=> ATP + L-alanine zwitterion + UDP-N-acetyl-alpha-D-muramate in the intracellular. UDP-N-acetylmuramate:L-alanine ligase (ADP-forming) (EC 6.3.2.8), encoded by PputGB1_4511 or MetaCyc_GIXB_4588_MONOMER.

Genes: PputGB1_1591, PputGB1_0707, PputGB1_3639, PputGB1_5125, PputGB1_5126, MetaCyc_GIXB_1642_MONOMER, MetaCyc_GIXB_2309_MONOMER, MetaCyc_GIXB_5210_MONOMER, MetaCyc_GIXB_304_MONOMER, MetaCyc_GIXB_4429_MONOMER, MetaCyc_GIXB_735_MONOMER, PputGB1_3493, PputGB1_1785, PputGB1_2247, PputGB1_2707, PputGB1_3960, PputGB1_4054, PputGB1_5098, PputGB1_5243, PputGB1_5244, PputGB1_5347, MetaCyc_GIXB_2310_MONOMER, MetaCyc_GIXB_3727_MONOMER, MetaCyc_GIXB_4326_MONOMER, MetaCyc_GIXB_4807_MONOMER, MetaCyc_GIXB_4808_MONOMER, MetaCyc_GIXB_1377_MONOMER, MetaCyc_GIXB_5211_MONOMER, MetaCyc_GIXB_3551_MONOMER, PputGB1_4511, MetaCyc_GIXB_4588_MONOMER, PputGB1_4514, MetaCyc_GIXB_4591_MONOMER, PputGB1_0777, PputGB1_5418, MetaCyc_GIXB_807_MONOMER, MetaCyc_GIXB_5503_MONOMER

Subsystem: D-Glutamine and D-glutamate metabolism